Cardiolipin Biosynthesis CL(18:2(9Z,12Z)/22:5(7Z,10Z,13Z,16Z,19Z)/20:3(11Z,14Z,17Z)/18:4(6Z,9Z,12Z,15Z)) (SMP0218777)

Organism: Homo sapiens
Category: Metabolite Pathway / Metabolic

Description:
Cardiolipin (CL) is an important component of the inner mitochondrial membrane where it constitutes about 20% of the total lipid composition. It is essential for the optimal function of numerous enzymes that are involved in mitochondrial energy metabolism (Wikipedia). Cardiolipin biosynthesis occurs mainly in the mitochondria, but there also exists an alternative synthesis route for CDP-diacylglycerol that takes place in the endoplasmic reticulum. This second route may supplement this pathway. All membrane-localized enzymes are coloured dark green in the image. First, dihydroxyacetone phosphate (or glycerone phosphate) from glycolysis is used by the cytosolic enzyme glycerol-3-phosphate dehydrogenase [NAD(+)] to synthesize sn-glycerol 3-phosphate. Second, the mitochondrial outer membrane enzyme glycerol-3-phosphate acyltransferase esterifies an acyl-group to the sn-1 position of sn-glycerol 3-phosphate to form 1-acyl-sn-glycerol 3-phosphate (lysophosphatidic acid or LPA). Third, the enzyme 1-acyl-sn-glycerol-3-phosphate acyltransferase converts LPA into phosphatidic acid (PA or 1,2-diacyl-sn-glycerol 3-phosphate) by esterifying an acyl-group to the sn-2 position of the glycerol backbone. PA is then transferred to the inner mitochondrial membrane to continue cardiolipin synthesis. Fourth, magnesium-dependent phosphatidate cytidylyltransferase catalyzes the conversion of PA into CDP-diacylglycerol. Fifth, CDP-diacylglycerol--glycerol-3-phosphate 3-phosphatidyltransferase synthesizes phosphatidylglycerophosphate (PGP). Sixth, phosphatidylglycerophosphatase and protein-tyrosine phosphatase dephosphorylates PGP to form phosphatidylglycerol (PG). Last, cardiolipin synthase catalyzes the synthesis of cardiolipin by transferring a phosphatidyl group from a second CDP-diacylglycerol to PG. It requires a divalent metal cation cofactor.

References:
PMID 16678169, PMID 21173190, PMID 22409430, PMID 16460752, PMID 24549054, PMID 7772607, PMID 14702039, PMID 17974005